# Cardiolipin Biosynthesis CL(a-13:0/i-13:0/i-13:0/i-15:0)[rac] (PW588222)

Organism: Bos taurus
Category: Metabolic
Propagated by homology from PW387106

## Description
Cardiolipin (CL) is an important component of the inner mitochondrial membrane where it constitutes about 20% of the total lipid composition. It is essential for the optimal function of numerous enzymes that are involved in mitochondrial energy metabolism (Wikipedia). Cardiolipin biosynthesis occurs mainly in the mitochondria, but there also exists an alternative synthesis route for CDP-diacylglycerol that takes place in the endoplasmic reticulum. This second route may supplement this pathway. All membrane-localized enzymes are coloured dark green in the image. First, dihydroxyacetone phosphate (or glycerone phosphate) from glycolysis is used by the cytosolic enzyme glycerol-3-phosphate dehydrogenase [NAD(+)] to synthesize sn-glycerol 3-phosphate. Second, the mitochondrial outer membrane enzyme glycerol-3-phosphate acyltransferase esterifies an acyl-group to the sn-1 position of sn-glycerol 3-phosphate to form 1-acyl-sn-glycerol 3-phosphate (lysophosphatidic acid or LPA). Third, the enzyme 1-acyl-sn-glycerol-3-phosphate acyltransferase converts LPA into phosphatidic acid (PA or 1,2-diacyl-sn-glycerol 3-phosphate) by esterifying an acyl-group to the sn-2 position of the glycerol backbone. PA is then transferred to the inner mitochondrial membrane to continue cardiolipin synthesis. Fourth, magnesium-dependent phosphatidate cytidylyltransferase catalyzes the conversion of PA into CDP-diacylglycerol. Fifth, CDP-diacylglycerol--glycerol-3-phosphate 3-phosphatidyltransferase synthesizes phosphatidylglycerophosphate (PGP). Sixth, phosphatidylglycerophosphatase and protein-tyrosine phosphatase dephosphorylates PGP to form phosphatidylglycerol (PG). Last, cardiolipin synthase catalyzes the synthesis of cardiolipin by transferring a phosphatidyl group from a second CDP-diacylglycerol to PG. It requires a divalent metal cation cofactor.

## Reactions among these elements
1. Dihydroxyacetone phosphate + NADH => Glycerol 3-phosphate + NAD; catalysed by Glycerol-3-phosphate dehydrogenase [NAD(+)], cytoplasmic (GPD1)
2. Anteisotridecanoyl-CoA + Glycerol 3-phosphate => Coenzyme A + LysoPA(a-13:0/0:0); catalysed by Glycerol-3-phosphate acyltransferase
3. LysoPA(a-13:0/0:0) + Isotridecanoyl-CoA => PA(a-13:0/i-13:0) + Coenzyme A; catalysed by 1-Acyl-sn-glycerol-3-phosphate acyltransferase epsilon
4. Cytidine triphosphate + PA(a-13:0/i-13:0) => Pyrophosphate + CDP-DG(a-13:0/i-13:0); catalysed by Phosphatidate cytidylyltransferase 2
5. CDP-DG(a-13:0/i-13:0) + Glycerol 3-phosphate => PGP(a-13:0/i-13:0) + Cytidine monophosphate; catalysed by CDP-diacylglycerol--glycerol-3-phosphate 3-phosphatidyltransferase, mitochondrial

## Proteins
Glycerol-3-phosphate dehydrogenase [NAD(+)], cytoplasmic (GPD1, Q5EA88); Glycerol-3-phosphate dehydrogenase [NAD(+)], cytoplasmic (GPD1, Q2HJE6); Phosphatidate cytidylyltransferase 2 (CDS2, A0JNC1); CDP-diacylglycerol--glycerol-3-phosphate 3-phosphatidyltransferase, mitochondrial (PGS1, Q2KJ28); Glycerol-3-phosphate acyltransferase; 1-Acyl-sn-glycerol-3-phosphate acyltransferase epsilon; Phosphatidylglycerophosphatase and protein-tyrosine phosphatase 1; Cardiolipin synthase

## Genes in the diagram
GPAM, AGPAT4, PTPMT1, CRLS1

## Metabolites
Anteisotridecanoyl-CoA; CDP-DG(a-13:0/i-13:0); CDP-DG(i-13:0/i-15:0); Coenzyme A; Cytidine monophosphate; Cytidine triphosphate; Dihydroxyacetone phosphate; Glycerol 3-phosphate; Hydrogen Ion; Isotridecanoyl-CoA; LysoPA(a-13:0/0:0); NAD; NADH; PA(a-13:0/i-13:0); PG(16:0/16:0); PGP(a-13:0/i-13:0); Phosphate; Pyrophosphate; Water